Selenocompound metabolism in Helicobacter cinaedi (strain PAGU611)
Subsystem of Path2Models BMID000000142345, a genome-scale metabolic model of Helicobacter cinaedi (strain PAGU611). It holds 6 reactions and 6 genes.
The model assigns no subsystems; reactions are grouped by the KEGG pathway of their KEGG reaction, so a group may be only a fragment of its pathway. Arrows are two-way because the pipeline did not curate directions.

reaction | equation | compartment | EC | gene rule | PMID
Hydrogen selenide:NADP+ oxidoreductase | 2 H(+) + 3 H2O + 3 NADP(+) + hydrogen selenide ⇌ 5 H(+) + selenous acid + 3 NADPH | intracellular | 1.8.1.2, 1.8.1.9 | HCN_RS00265 or trxB | -
ATP:selenide, water phosphotransferase | H2O + ATP + hydrogen selenide ⇌ H(+) + selenophosphate + AMP + phosphate | intracellular | 2.7.9.3 | selD | -
selenophosphate:L-seryl-tRNASec selenium transferase | H(+) + phosphate + L-selenocysteinyl-tRNA(Sec) ⇌ selenophosphate + L-seryl-tRNA(Sec) | intracellular | 2.9.1.1 | selA | -
Selenomethionine:tRNAMet ligase (AMP-forming) | diphosphate(3-) + AMP + Sem-tRNA(Met) ⇌ L-selenomethionine + ATP + tRNA(Met) | intracellular | 6.1.1.10 | metG | -
Selenocystathionine L-homocysteine-lyase (deaminating) | 2 H(+) + NH4(+) + pyruvate + selenohomocysteine ⇌ 2 H(+) + L-selenocystathionine + H2O | intracellular | 4.4.1.8 | HCN_RS05945 | -
methaneselenol:NADP+ oxidoreductase | 2 H2O + 2 NADP(+) + methylselenol ⇌ 2 H(+) + Methylselenic acid + 2 NADPH | intracellular | 1.8.1.9 | HCN_RS00265 or trxB | -